Pathway: RNA polymerase - Mycoplasmoides gallisepticum S6
KEGG pathway mgz03020
Organism: Mycoplasmoides gallisepticum S6 (Prokaryotes > Bacteria > Mycoplasmatota > Mycoplasmoides)
Projected from a reference pathway through KEGG orthologs, so not all of it need apply to this organism.
Class: Genetic Information Processing > Transcription

Genes:
  rpoA (GCW_03530): DNA-directed RNA polymerase subunit alpha [K03040; EC 2.7.7.6]
  rpoB (GCW_01240): DNA-directed RNA polymerase subunit beta [K03043; EC 2.7.7.6]
  rpoC (GCW_01245): DNA-directed RNA polymerase subunit beta' [K03046; EC 2.7.7.6]
  rpoE (GCW_03695): DNA-directed RNA polymerase subunit delta [K03048]
